Path2Models BMID000000140604: Vitamin B6 metabolism
Organism: Leptospirillum ferrooxidans (strain C2-3)
3 reactions and 4 genes.
The model assigns no subsystems; reactions are grouped by the KEGG pathway of their KEGG reaction, so a group may be only a fragment of its pathway. Arrows are two-way because the pipeline did not curate directions.

1. NAD-dependent threonine 4-phosphate dehydrogenase, EC 1.1.1.262
   2 H(+) + NADH(2-) + (2S)-2-amino-3-oxo-4-(phosphonatooxy)butanoate <-> 4-(phosphonooxy)-L-threonine + NAD(+)  (intracellular)
   Genes: LFE_1723

2. O-Phospho-4-hydroxy-L-threonine phospho-lyase (adding water), EC 4.2.3.1
   H2O + 4-(phosphonooxy)-L-threonine <-> 4-hydroxy-L-threonine + phosphate  (intracellular)
   Genes: LFE_1123 or LFE_1739

3. pyridoxine 5'-phosphate synthase, EC 2.6.99.2
   H(+) + 2 H2O + pyridoxine 5'-phosphate(2-) + phosphate <-> 3-ammonio-2-oxopropyl phosphate(1-) + 1-deoxy-D-xylulose 5-phosphate(2-)  (intracellular)
   Genes: LFE_1566